Path2Models BMID000000140222: Fatty acid biosynthesis
Organism: Escherichia coli str. K-12 substr. MG1655
43 reactions and 13 genes.
The model assigns no subsystems; reactions are grouped by the KEGG pathway of their KEGG reaction, so a group may be only a fragment of its pathway. Arrows are two-way because the pipeline did not curate directions.

- H(+) + NADH(2-) + (2E)-Octadecenoyl-[acp] <-> Octadecanoyl-[acyl-carrier protein] + NAD(+) in the intracellular. R07765 (EC 1.3.1.93), encoded by fabI.
- H(+) + NADH(2-) + trans-Hexadec-2-enoyl-[acp] <-> NAD(+) + palmitoyl-[acyl-carrier protein] in the intracellular. Hexadecanoyl-[acyl-carrier protein]:malonyl-CoA C-acyltransferase(decarboxylating, oxoacyl- and enoyl-reducing) (EC 1.3.1.9, 2.3.1.86), encoded by fabI.
- CO(2) + 3-Oxostearoyl-[acp] + holo-[acyl-carrier protein] <-> carboxyacetyl-[acyl-carrier protein] + palmitoyl-[acyl-carrier protein] in the intracellular. R07762 (EC 2.3.1.179, 2.3.1.199, 2.3.1.41), encoded by fabF or fabB.
- H(+) + trans-Hexadec-2-enoyl-[acp] + NADPH <-> NADP(+) + palmitoyl-[acyl-carrier protein] in the intracellular. Hexadecanoyl-[acyl-carrier protein:malonyl-CoA C-acyltransferase(decarboxylating, oxoacyl- and enoyl-reducing and thioester-hydrolysing) (EC 1.3.1.10, 2.3.1.85), encoded by fabI.
- H(+) + 3-Oxostearoyl-[acp] + NADPH <-> 3-Hydroxyoctadecanoyl-[acp] + NADP(+) in the intracellular. R07763 (EC 1.1.1.100), encoded by fabG.
- H2O + (2E)-Octadecenoyl-[acp] <-> 3-Hydroxyoctadecanoyl-[acp] in the intracellular. R07764 (EC 4.2.1.134), encoded by fabZ.
- H(+) + 3-oxopalmitoyl-[acyl-carrier protein] + NADPH <-> (3R)-3-Hydroxypalmitoyl-[acyl-carrier protein] + NADP(+) in the intracellular. (3R)-3-Hydroxypalmitoyl-[acyl-carrier-protein]:NADP+ oxidoreductase (EC 1.1.1.100, 2.3.1.85, 2.3.1.86), encoded by fabG.
- H2O + trans-Hexadec-2-enoyl-[acp] <-> (3R)-3-Hydroxypalmitoyl-[acyl-carrier protein] in the intracellular. (3R)-3-Hydroxypalmitoyl-[acyl-carrier-protein] hydro-lyase (EC 2.3.1.85, 2.3.1.86, 4.2.1.59, 4.2.1.61), encoded by fabZ or fabA.
- H(+) + 3-Oxotetradecanoyl-[acp] + NADPH <-> (3R)-3-Hydroxytetradecanoyl-[acyl-carrier protein] + NADP(+) in the intracellular. (3R)-3-Hydroxytetradecanoyl-[acyl-carrier-protein]:NADP+ oxidoreductase (EC 1.1.1.100, 2.3.1.85, 2.3.1.86), encoded by fabG.
- H2O + trans-Tetradec-2-enoyl-[acp] <-> (3R)-3-Hydroxytetradecanoyl-[acyl-carrier protein] in the intracellular. (3R)-3-Hydroxypalmitoyl-[acyl-carrier-protein] hydro-lyase (EC 2.3.1.85, 2.3.1.86, 4.2.1.59, 4.2.1.61), encoded by fabZ or fabA.
- H(+) + 3-Oxododecanoyl-[acp] + NADPH <-> (R)-3-Hydroxydodecanoyl-[acp] + NADP(+) in the intracellular. (3R)-3-Hydroxydodecanoyl-[acyl-carrier-protein]:NADP+ oxidoreductase (EC 1.1.1.100, 2.3.1.85, 2.3.1.86), encoded by fabG.
- H2O + trans-Dodec-2-enoyl-[acp] <-> (R)-3-Hydroxydodecanoyl-[acp] in the intracellular. (3R)-3-Hydroxybutanoyl-[acyl-carrier-protein] hydro-lyase (EC 2.3.1.85, 2.3.1.86, 4.2.1.58, 4.2.1.59, 4.2.1.60, 4.2.1.61), encoded by fabZ or fabA.
- H(+) + 3-Oxodecanoyl-[acp] + NADPH <-> (3R)-3-Hydroxydecanoyl-[acyl-carrier protein] + NADP(+) in the intracellular. (3R)-3-Hydroxydecanoyl-[acyl-carrier-protein]:NADP+ oxidoreductase (EC 1.1.1.100, 2.3.1.85, 2.3.1.86), encoded by fabG.
- H2O + trans-Dec-2-enoyl-[acp] <-> (3R)-3-Hydroxydecanoyl-[acyl-carrier protein] in the intracellular. (3R)-3-Hydroxybutanoyl-[acyl-carrier-protein] hydro-lyase (EC 2.3.1.85, 2.3.1.86, 4.2.1.58, 4.2.1.59, 4.2.1.60, 4.2.1.61), encoded by fabZ or fabA.
- H(+) + 3-Oxooctanoyl-[acp] + NADPH <-> (3R)-3-Hydroxyoctanoyl-[acyl-carrier protein] + NADP(+) in the intracellular. (3R)-3-Hydroxyoctanoyl-[acyl-carrier-protein]:NADP+ oxidoreductase (EC 1.1.1.100, 2.3.1.85, 2.3.1.86), encoded by fabG.
- H2O + trans-Oct-2-enoyl-[acp] <-> (3R)-3-Hydroxyoctanoyl-[acyl-carrier protein] in the intracellular. (3R)-3-Hydroxybutanoyl-[acyl-carrier-protein] hydro-lyase (EC 2.3.1.85, 2.3.1.86, 4.2.1.58, 4.2.1.59, 4.2.1.61), encoded by fabZ or fabA.
- H(+) + 3-Oxohexanoyl-[acp] + NADPH <-> (R)-3-Hydroxyhexanoyl-[acp] + NADP(+) in the intracellular. (3R)-3-Hydroxyhexanoyl-[acyl-carrier-protein]:NADP+ oxidoreductase (EC 1.1.1.100, 2.3.1.85, 2.3.1.86), encoded by fabG.
- H2O + trans-Hex-2-enoyl-[acp] <-> (R)-3-Hydroxyhexanoyl-[acp] in the intracellular. (3R)-3-Hydroxybutanoyl-[acyl-carrier-protein] hydro-lyase (EC 2.3.1.85, 2.3.1.86, 4.2.1.58, 4.2.1.59), encoded by fabZ or fabA.
- H(+) + acetoacetyl-[acyl-carrier protein] + NADPH <-> NADP(+) + (3R)-3-Hydroxybutanoyl-[acyl-carrier protein] in the intracellular. (3R)-3-Hydroxybutanoyl-[acyl-carrier protein]:NADP+ oxidoreductase (EC 1.1.1.100, 2.3.1.85, 2.3.1.86), encoded by fabG.
- H2O + But-2-enoyl-[acyl-carrier protein] <-> (3R)-3-Hydroxybutanoyl-[acyl-carrier protein] in the intracellular. (3R)-3-Hydroxybutanoyl-[acyl-carrier-protein] hydro-lyase (EC 4.2.1.58, 4.2.1.59), encoded by fabZ or fabA.
- H(+) + trans-Tetradec-2-enoyl-[acp] + NADPH <-> NADP(+) + myristoyl-[acyl-carrier protein] in the intracellular. Tetradecanoyl-[acyl-carrier protein]:malonyl-CoA C-acyltransferase(decarboxylating, oxoacyl- and enoyl-reducing and thioester-hydrolysing) (EC 1.3.1.10, 2.3.1.85), encoded by fabI.
- CO(2) + 3-oxopalmitoyl-[acyl-carrier protein] + holo-[acyl-carrier protein] <-> carboxyacetyl-[acyl-carrier protein] + myristoyl-[acyl-carrier protein] in the intracellular. Tetradecanoyl-[acyl-carrier protein]:malonyl-[acyl-carrier-protein] C-acyltransferase (decarboxylating) (EC 2.3.1.179, 2.3.1.180, 2.3.1.41, 2.3.1.85, 2.3.1.86), encoded by fabF or fabB.
- acetyl-[acyl-carrier protein] + carboxyacetyl-[acyl-carrier protein] <-> acetoacetyl-[acyl-carrier protein] + CO(2) + holo-[acyl-carrier protein] in the intracellular. Acyl-[acyl-carrier-protein]:malonyl-[acyl-carrier-protein] C-acyltransferase (decarboxylating) (EC 2.3.1.179, 2.3.1.180, 2.3.1.41, 2.3.1.85, 2.3.1.86), encoded by fabH or fabB or fabF.
- CoA + acetyl-[acyl-carrier protein] <-> acetyl-CoA(4-) + holo-[acyl-carrier protein] in the intracellular. acetyl-CoA:[acyl-carrier-protein] S-acetyltransferase (EC 2.3.1.179, 2.3.1.180, 2.3.1.38, 2.3.1.41, 2.3.1.85, 2.3.1.86), encoded by fabH.
- CO(2) + 3-Oxotetradecanoyl-[acp] + holo-[acyl-carrier protein] <-> carboxyacetyl-[acyl-carrier protein] + a dodecanoyl-[acp] in the intracellular. dodecanoyl-[acyl-carrier-protein]:malonyl-[acyl-carrier-protein] C-acyltransferase (decarboxylating) (EC 2.3.1.179, 2.3.1.180, 2.3.1.41, 2.3.1.85, 2.3.1.86), encoded by fabF or fabB.
- H(+) + NADH(2-) + trans-Dodec-2-enoyl-[acp] <-> a dodecanoyl-[acp] + NAD(+) in the intracellular. Dodecanoyl-[acyl-carrier protein]:malonyl-CoA C-acyltransferase(decarboxylating, oxoacyl- and enoyl-reducing) (EC 1.3.1.9, 2.3.1.86), encoded by fabI.
- H(+) + trans-Dodec-2-enoyl-[acp] + NADPH <-> NADP(+) + a dodecanoyl-[acp] in the intracellular. Dodecanoyl-[acyl-carrier protein]: malonyl-CoA C-acyltransferase(decarboxylating, oxoacyl- and enoyl-reducing and thioester-hydrolysing) (EC 1.3.1.10, 2.3.1.85), encoded by fabI.
- H(+) + trans-Dec-2-enoyl-[acp] + NADPH <-> decanoyl-[acyl-carrier protein] + NADP(+) in the intracellular. Decanoyl-[acyl-carrier protein]:malonyl-CoA C-acyltransferase(decarboxylating, oxoacyl- and enoyl-reducing and thioester-hydrolysing) (EC 1.3.1.10, 2.3.1.85), encoded by fabI.
- CO(2) + 3-Oxododecanoyl-[acp] + holo-[acyl-carrier protein] <-> decanoyl-[acyl-carrier protein] + carboxyacetyl-[acyl-carrier protein] in the intracellular. Decanoyl-[acyl-carrier protein]:malonyl-[acyl-carrier-protein] C-acyltransferase (decarboxylating) (EC 2.3.1.179, 2.3.1.180, 2.3.1.41, 2.3.1.85, 2.3.1.86), encoded by fabF or fabB.
- H(+) + NADH(2-) + trans-Dec-2-enoyl-[acp] <-> decanoyl-[acyl-carrier protein] + NAD(+) in the intracellular. Decanoyl-[acyl-carrier protein]:malonyl-CoA C-acyltransferase(decarboxylating, oxoacyl- and enoyl-reducing) (EC 1.3.1.9, 2.3.1.86), encoded by fabI.
- H(+) + NADH(2-) + trans-Tetradec-2-enoyl-[acp] <-> myristoyl-[acyl-carrier protein] + NAD(+) in the intracellular. Tetradecanoyl-[acyl-carrier protein]:malonyl-CoA C-acyltransferase(decarboxylating, oxoacyl- and enoyl-reducing) (EC 1.3.1.9, 2.3.1.86), encoded by fabI.
- H(+) + NADH(2-) + trans-Oct-2-enoyl-[acp] <-> NAD(+) + octanoyl-[acyl-carrier protein] in the intracellular. Octanoyl-[acyl-carrier protein]:malonyl-CoA C-acyltransferase(decarboxylating, oxoacyl- and enoyl-reducing) (EC 1.3.1.9, 2.3.1.86), encoded by fabI.
- H(+) + NADH(2-) + trans-Hex-2-enoyl-[acp] <-> Hexanoyl-[acp] + NAD(+) in the intracellular. Hexanoyl-[acyl-carrier protein]:malonyl-CoA C-acyltransferase(decarboxylating, oxoacyl- and enoyl-reducing) (EC 1.3.1.9, 2.3.1.86), encoded by fabI.
- CO(2) + 3-Oxooctanoyl-[acp] + holo-[acyl-carrier protein] <-> carboxyacetyl-[acyl-carrier protein] + Hexanoyl-[acp] in the intracellular. hexanoyl-[acyl-carrier protein]:malonyl-[acyl-carrier-protein] C-acyltransferase (decarboxylating) (EC 2.3.1.179, 2.3.1.180, 2.3.1.41, 2.3.1.85, 2.3.1.86), encoded by fabF or fabB.
- H(+) + trans-Hex-2-enoyl-[acp] + NADPH <-> Hexanoyl-[acp] + NADP(+) in the intracellular. Hexanoyl-[acyl-carrier protein]:oxoacyl- and enoyl-reducing and thioester-hydrolysing) (EC 1.3.1.10, 2.3.1.85), encoded by fabI.
- H(+) + trans-Oct-2-enoyl-[acp] + NADPH <-> NADP(+) + octanoyl-[acyl-carrier protein] in the intracellular. Octanoyl-[acyl-carrier protein]:malonyl-CoA C-acyltransferase(decarboxylating, oxoacyl- and enoyl-reducing and thioester-hydrolysing) (EC 1.3.1.10, 2.3.1.85), encoded by fabI.
- H(+) + But-2-enoyl-[acyl-carrier protein] + NADPH <-> Butyryl-[acp] + NADP(+) in the intracellular. Butyryl-[acyl-carrier protein]:malonyl-CoA C-acyltransferase(decarboxylating, oxoacyl- and enoyl-reducing and thioester-hydrolysing) (EC 1.3.1.10), encoded by fabI.
- CO(2) + 3-Oxohexanoyl-[acp] + holo-[acyl-carrier protein] <-> carboxyacetyl-[acyl-carrier protein] + Butyryl-[acp] in the intracellular. butyryl-[acyl-carrier protein]:malonyl-[acyl-carrier-protein] C-acyltransferase (decarboxylating) (EC 2.3.1.179, 2.3.1.180, 2.3.1.41, 2.3.1.85, 2.3.1.86), encoded by fabF or fabB.
- H(+) + NADH(2-) + But-2-enoyl-[acyl-carrier protein] <-> Butyryl-[acp] + NAD(+) in the intracellular. Butyryl-[acyl-carrier protein]:malonyl-CoA C-acyltransferase(decarboxylating, oxoacyl- and enoyl-reducing) (EC 1.3.1.9, 2.3.1.86), encoded by fabI.
- CO(2) + 3-Oxodecanoyl-[acp] + holo-[acyl-carrier protein] <-> carboxyacetyl-[acyl-carrier protein] + octanoyl-[acyl-carrier protein] in the intracellular. Octanoyl-[acyl-carrier protein]:malonyl-[acyl-carrier-protein] C-acyltransferase (decarboxylating) (EC 2.3.1.179, 2.3.1.180, 2.3.1.41, 2.3.1.85, 2.3.1.86), encoded by fabF or fabB.
- CoA + carboxyacetyl-[acyl-carrier protein] <-> malonyl-CoA(5-) + holo-[acyl-carrier protein] in the intracellular. Malonyl-CoA:[acyl-carrier-protein] S-malonyltransferase (EC 2.3.1.0, 2.3.1.39, 2.3.1.85, 2.3.1.86), encoded by fabD.
- H(+) + malonyl-CoA(5-) + ADP + phosphate <-> acetyl-CoA(4-) + ATP + bicarbonate in the intracellular. Acetyl-CoA:carbon-dioxide ligase (ADP-forming) (EC 6.4.1.2), encoded by accA or accD or accB or accC.
- diphosphate(3-) + AMP + palmitoyl-CoA <-> palmitate + CoA + ATP in the intracellular. Palmitate:CoA ligase (AMP-forming) (EC 6.2.1.12, 6.2.1.3), encoded by fadD.

Genes: fabI, fabZ, fabF, fabB, fabG, fabH, fabA, fabD, fadD, accA, accD, accB, accC